Path2Models BMID000000141688: Thiamine metabolism
Organism: Mus musculus
6 reactions and 5 genes.
The model assigns no subsystems; reactions are grouped by the KEGG pathway of their KEGG reaction, so a group may be only a fragment of its pathway. Arrows are two-way because the pipeline did not curate directions.

reaction | equation | compartment | EC | gene rule | PMID
Thiamin-triphosphate phosphohydrolase | Thiamin triphosphate + H2O <-> H(+) + Thiamine diphosphate + phosphate | intracellular | 3.6.1.28 | Thtpa or Tpk1 or MetaCyc_MGI_2446078_MONOMER | -
ATP:thiamine-diphosphate phosphotransferase | Thiamin triphosphate + ADP <-> ATP + Thiamine diphosphate | intracellular | 2.7.4.15, 2.7.6.2 | Tpk1 or Thtpa | -
Thiamin diphosphate phosphohydrolase | H2O + Thiamine diphosphate <-> H(+) + thiamine(1+) monophosphate(2-) + phosphate | intracellular | 3.6.1.15 | Ntpcr | -
ATP:thiamin-phosphate phosphotransferase | ATP + thiamine(1+) monophosphate(2-) <-> ADP + Thiamine diphosphate | intracellular | 2.7.4.16 | Ntpcr | -
ATP:thiamine diphosphotransferase | H(+) + AMP + Thiamine diphosphate <-> ATP + Thiamine | intracellular | 2.7.6.2 | Tpk1 | -
L-cysteine:[ThiI] sulfurtransferase | L-cysteine zwitterion + [Enzyme]-cysteine <-> L-alanine zwitterion + [Enzyme]-S-sulfanylcysteine | intracellular | 2.8.1.7 | Nfs1 | -